Energy Metabolism in Prevotella brevis ATCC 19188
Subsystem of EMBL GEMs Prevotella brevis ATCC 19188, a genome-scale metabolic model of Prevotella brevis ATCC 19188. It holds 3 reactions and 4 genes.
The model file names no subsystems; reactions are grouped by the subsystem or pathway that their identifiers have in BiGG, VMH, KEGG or MetaCyc, so a group may be only a fragment of its pathway.

1. NAD:FAD oxidoreductase (NADFADOR)
   FADH2 + 2 NAD+ + Ferredoxin (reduced form 4:2) ⇌ FAD + 2 NADH + Ferredoxin (oxidized form 4:2)  (cytosol)
   Genes: WP_027449595.1 and WP_027454915.1

2. Rubredoxin oxidoreductase (RDXR)
   NADH + 2 Rubredoxin oxidized → H+ + NAD+ + 2 Rubredoxin reduced  (cytosol)

3. Rubredoxin oxygen reductase (ROO)
   4 H+ + O2 + 4 Rubredoxin reduced → 2 H2O + 4 Rubredoxin oxidized  (cytosol)
   Genes: WP_027455945.1 and WP_081778426.1

Genes: WP_027449595.1, WP_027454915.1, WP_027455945.1, WP_081778426.1